A KEGG organism pathway
Organism: Microbacterium sp. Nx66 (Prokaryotes > Bacteria > Actinomycetota > Microbacterium)
Genes are placed on KEGG's reference pathway by orthology. The organism may not use every step.
Only part of this genome's gene assignments is listed here.

Genes
- MICNX66_MISCRNA4: Bacteria_small_SRP [K01983]
- secE (MICNX66_2665): preprotein translocase subunit SecE [K03073]
- secF (MICNX66_1770): preprotein translocase subunit SecF [K03074]
- secY (MICNX66_2729): preprotein translocase subunit SecY [K03076]
- ffh (MICNX66_1568): signal recognition particle subunit SRP54 [K03106; EC 3.6.5.4]
- ftsY (MICNX66_1561): fused signal recognition particle receptor [K03110]
- tatA (MICNX66_1679): sec-independent protein translocase protein TatA [K03116]
- tatC (MICNX66_1680): sec-independent protein translocase protein TatC [K03118]

The pathway described above: Protein export - Microbacterium sp. Nx66
KEGG pathway minx03060
Class: Genetic Information Processing > Folding, sorting and degradation
